PlantCoreMetabolism v2.0.0 (cropsinsilico/tissue-specific-FBA-models): glutamatedegradationII
Organism: an organism or community that the file does not name
4 reactions.

1. ASPAMINOTRANS-RXN:Aspartate aminotransferase, EC 2.6.1.1
   2-KETOGLUTARATE + L-ASPARTATE <-> L-Glutamate + OXALACETIC_ACID  (mitochondrion)

2. ASPAMINOTRANS-RXN:Aspartate aminotransferase, EC 2.6.1.1
   2-KETOGLUTARATE + L-ASPARTATE <-> OXALACETIC_ACID + L-Glutamate  (plastid)

3. ASPAMINOTRANS-RXN:Aspartate aminotransferase, EC 2.6.1.1
   2-KETOGLUTARATE + L-ASPARTATE <-> L-Glutamate + OXALACETIC_ACID  (peroxisome)

4. ASPAMINOTRANS-RXN:Aspartate aminotransferase, EC 2.6.1.1
   L-ASPARTATE + 2-KETOGLUTARATE <-> L-Glutamate + OXALACETIC_ACID  (cytoplasm)